iFap484.V01.00 (beatrizgj/MDPbiomeGEM): Exchange and demand reactions
Organism: an organism or community that the file does not name
8 reactions.

Boundary reactions, extraorganism, both ways: D-Glucose_C6H12O6; Phosphate_H3O4P; Glycolaldehyde_C2H4O2; Folate_C19H19N7O6; Inulin_29FruGlc; Kestose_C18H32O16.

Boundary reactions, extraorganism, leaves the system: Butyrate_C4H8O2; L-Lactate_C3H5O3.